AGORA2 Parabacteroides johnsonii DSM 18315: Lysine metabolism
Organism: Parabacteroides johnsonii DSM 18315
9 reactions and 9 genes.
Reactions are grouped by the subsystem they have in other AGORA2 strains.

reaction | equation | compartment | EC | gene rule | PMID
4-hydroxy-tetrahydrodipicolinate synthase | L-Aspartate 4-semialdehyde + Pyruvate <=> 4-hydroxy-tetrahydrodipicolinate + H2O + H+ | cytoplasm | - | 537006.5.1268.peg | -
4-hydroxy-tetrahydrodipicolinate reductase | 4-hydroxy-tetrahydrodipicolinate + H+ + NADH <=> H2O + NAD+ + 2,3,4,5-Tetrahydrodipicolinate | cytoplasm | - | 537006.5.309.peg | -
L,L-diaminopimelate aminotransferase | LL-2,6-Diaminoheptanedioate + 2-Oxoglutarate <=> L-glutamate + H2O + H+ + 2,3,4,5-Tetrahydrodipicolinate | cytoplasm | 2.6.1.83 | 537006.5.2186.peg | -
N-acetyl-L,L-diaminopimelate deacetylase | H2O + N6-Acetyl-LL-2,6-diaminoheptanedioate <=> LL-2,6-Diaminoheptanedioate + Acetate | cytoplasm | 3.5.1.47 | 537006.5.1993_17.peg | -
diaminopimelate epimerase | LL-2,6-Diaminoheptanedioate <=> meso-2,6-Diaminoheptanedioate | cytoplasm | 5.1.1.7 | 537006.5.3497.peg | -
dihydrodipicolinate synthase | L-Aspartate 4-semialdehyde + Pyruvate => 2,3-Dihydrodipicolinate + 2 H2O + H+ | cytoplasm | 4.3.3.7 | 537006.5.peg.1268 | -
dihydrodipicolinate reductase (NADPH) | 2,3-Dihydrodipicolinate + H+ + NADPH => NADP+ + 2,3,4,5-Tetrahydrodipicolinate | cytoplasm | 1.3.1.26 | 537006.5.peg.309 | -
L-2-Amino-6-oxopimelate conversion to 2,3,4,5-Tetrahydrodipicolinate (spontaneous) | L-2-Amino-6-oxopimelate => H2O + H+ + 2,3,4,5-Tetrahydrodipicolinate | cytoplasm | - | 537006.5.1992_12.peg | -
Lysine 2,3-aminomutase (EC 5.4.3.2) | L-lysine <=> (3S)-3,6-Diaminohexanoate | cytoplasm | 5.4.3.2 | 537006.5.peg.1398 | -

Genes: 537006.5.2186.peg, 537006.5.309.peg, 537006.5.1268.peg, 537006.5.1993_17.peg, 537006.5.3497.peg, 537006.5.peg.309, 537006.5.peg.1268, 537006.5.1992_12.peg, 537006.5.peg.1398